Reactions with no subsystem in Saccharomyces cerevisiae S288C (part 22 of 120)
Subsystem of modelSCE_galactosidase (edkerk/pcSecYeastSpecies), a genome-scale metabolic model of Saccharomyces cerevisiae S288C. It holds 21264 reactions and 874 genes.

reaction | equation | compartment | EC | gene rule | PMID
YAL023C M8 GLNG Golgi N linked glycosylation I sec Och1p complex | 3 GDP-alpha-D-mannose + YAL023C_M8 → 3 GDP + YAL023C_M8_GNG_G1 | Golgi | - | - | -
YAL023C M8 GLNG Golgi N linked glycosylation II sec MPOLI complex | 27 GDP-alpha-D-mannose + YAL023C_M8_GNG_G1 → 27 GDP + YAL023C_M8_GNG_G2 | Golgi | - | - | -
YAL023C M8 GLNG Golgi N linked glycosylation III sec MPoLII complex | 90 GDP-alpha-D-mannose + YAL023C_M8_GNG_G2 → 90 GDP + YAL023C_M8_GNG_G3 | Golgi | - | - | -
YAL023C M8 GLNG Golgi N linked glycosylation II sec Mnn1p Mnn2p Mnn5p complex | 3 GDP-alpha-D-mannose + YAL023C_M8_GNG_G3 → 3 GDP + YAL023C_M8_GNG_G4 | Golgi | - | - | -
YAL023C_M8_GNG_G4 Mature | YAL023C_M8_GNG_G4 → YAL023C_M8_GNG_G4_mature | Golgi | - | - | -
YAL026C ERAD misfold sec Kar2p complex | 34 H2O + 34 ATP + YAL026C → 34 H+ + 34 phosphate + 34 ADP + YAL026C_misf | endoplasmic reticulum | - | - | -
YAL026C_ERAD2B | YAL026C_misf → YAL026C_misf_G1 | endoplasmic reticulum | - | - | -
YAL026C_ER no real function3 | YAL026C_misf_G1 → YAL026C_misf_G2 | endoplasmic reticulum | - | - | -
YAL026C_ER no real function4 | YAL026C_misf_G2 → YAL026C_misf_G3 | endoplasmic reticulum | - | - | -
YAL026C_GPImisfoldII | YAL026C_misf_G3 → YAL026C_misf_G4 | endoplasmic reticulum | - | - | -
YAL026C_Survaliancecplx formation of misfoled protein_Yos9p_Hrd3p_Hrd1p_Usa1p_Der1p | YAL026C_misf_G4 → YAL026C_misf_G5 | endoplasmic reticulum | - | - | -
YAL026C_cycle_accumulation | YAL026C_misf → YAL026C_misf2 | endoplasmic reticulum | - | - | -
YAL026C cycle accumulation sec acc kar2p complex | 340 H2O + 340 ATP + YAL026C_misf2 → 340 H+ + 340 phosphate + 340 ADP + YAL026C_misfolding_acc | endoplasmic reticulum | - | - | -
YAL026C ERAD sec Dsk2p Rad23p Uba1p complex | YAL026C_misf_G6 → YAL026C_misfolding | cytoplasm | - | - | -
YAL026C_degradation_misfolding_c | YAL026C_misfolding → YAL026C_subunit | cytoplasm | - | - | -
r_YAL026C_subunit_degradation | 1761 H2O + 1761 ATP + YAL026C_subunit → 1761 H+ + 1761 phosphate + 89 L-glutamate + 29 L-methionine + 87 L-alanine + 47 L-glutamine + 1761 ADP + 85 L-aspartate + 76 L-glycine + 58 L-arginine + 82 L-asparagine + 97 L-serine + 13 L-cysteine + 27 L-histidine + 109 L-isoleucine + 45 L-proline + 84 L-threonine + 18 L-tryptophan + 52 L-tyrosine + 126 L-leucine + 78 L-lysine + 79 L-phenylalanine + 75 L-valine | cytoplasm | - | - | -
YAL026C_COPII_TransM_ERGL1B_sec_Sec12p_Sar1p_Sec23p_Sec24p_Bet1p_Bos1p_complex Pre budding complex forming for soluble proteins | H2O + GTP + YAL026C → H+ + phosphate + GDP + YAL026C_COP_coated | endoplasmic reticulum | - | - | -
YAL026C Mature | YAL026C → YAL026C_mature | Golgi | - | - | -
YAL026C mature transportFromGolgiToOthercompartment | YAL026C_mature → YAL026C_folding | Golgi | - | - | -
YAL039C folding into m | YAL039C_peptide → YAL039C_folding | mitochondrion | - | - | -
YAL039C Misfolding | YAL039C_folding → YAL039C_misfolding | mitochondrion | - | - | -
YAL039C Misfolding | YAL039C_misfolding → YAL039C_subunit | mitochondrion | - | - | -
YAL044C folding into m | YAL044C_peptide → YAL044C_folding | mitochondrion | - | - | -
YAL044C Misfolding | YAL044C_folding → YAL044C_misfolding | mitochondrion | - | - | -
YAL044C Misfolding | YAL044C_misfolding → YAL044C_subunit | mitochondrion | - | - | -
YAL053W_degradation_misfolding_c | YAL053W_misfolding → YAL053W_subunit | cytoplasm | - | - | -
r_YAL053W_subunit_degradation | 989 H2O + 989 ATP + YAL053W_subunit → 989 H+ + 989 phosphate + 23 L-glutamate + 15 L-methionine + 61 L-alanine + 30 L-glutamine + 989 ADP + 36 L-aspartate + 29 L-glycine + 26 L-arginine + 57 L-asparagine + 71 L-serine + 7 L-cysteine + 5 L-histidine + 50 L-isoleucine + 26 L-proline + 53 L-threonine + 9 L-tryptophan + 27 L-tyrosine + 81 L-leucine + 35 L-lysine + 59 L-phenylalanine + 62 L-valine | cytoplasm | - | - | -
YAL053W M8 GLNG Golgi N linked glycosylation I sec Och1p complex | 5 GDP-alpha-D-mannose + YAL053W_M8 → 5 GDP + YAL053W_M8_GNG_G1 | Golgi | - | - | -
YAL053W M8 GLNG Golgi N linked glycosylation II sec MPOLI complex | 45 GDP-alpha-D-mannose + YAL053W_M8_GNG_G1 → 45 GDP + YAL053W_M8_GNG_G2 | Golgi | - | - | -
YAL053W M8 GLNG Golgi N linked glycosylation III sec MPoLII complex | 150 GDP-alpha-D-mannose + YAL053W_M8_GNG_G2 → 150 GDP + YAL053W_M8_GNG_G3 | Golgi | - | - | -
YAL053W M8 GLNG Golgi N linked glycosylation II sec Mnn1p Mnn2p Mnn5p complex | 5 GDP-alpha-D-mannose + YAL053W_M8_GNG_G3 → 5 GDP + YAL053W_M8_GNG_G4 | Golgi | - | - | -
YAL053W_M8_GNG_G4 Mature | YAL053W_M8_GNG_G4 → YAL053W_M8_GNG_G4_mature | Golgi | - | - | -
YAL062W folding into n | YAL062W_peptide → YAL062W_folding | nucleus | - | - | -
YAL062W Misfolding | YAL062W_folding → YAL062W_misfolding | nucleus | - | - | -
YAL062W Misfolding | YAL062W_misfolding → YAL062W_subunit | nucleus | - | - | -
YAR015W folding into n | YAR015W_peptide → YAR015W_folding | nucleus | - | - | -
YAR015W Misfolding | YAR015W_folding → YAR015W_misfolding | nucleus | - | - | -
YAR015W Misfolding | YAR015W_misfolding → YAR015W_subunit | nucleus | - | - | -
YAR035W folding into m | YAR035W_peptide → YAR035W_folding | mitochondrion | - | - | -
YAR035W Misfolding | YAR035W_folding → YAR035W_misfolding | mitochondrion | - | - | -
YAR035W Misfolding | YAR035W_misfolding → YAR035W_subunit | mitochondrion | - | - | -
YAR071W_degradation_misfolding_c | YAR071W_misfolding → YAR071W_subunit | cytoplasm | - | - | -
r_YAR071W_subunit_degradation | 585 H2O + 585 ATP + YAR071W_subunit → 585 H+ + 585 phosphate + 24 L-glutamate + 8 L-methionine + 25 L-alanine + 15 L-glutamine + 585 ADP + 34 L-aspartate + 29 L-glycine + 15 L-arginine + 32 L-asparagine + 36 L-serine + 9 L-cysteine + 9 L-histidine + 22 L-isoleucine + 13 L-proline + 37 L-threonine + 7 L-tryptophan + 27 L-tyrosine + 32 L-leucine + 25 L-lysine + 26 L-phenylalanine + 26 L-valine | cytoplasm | - | - | -
YAR071W M8 GLNG Golgi N linked glycosylation I sec Och1p complex | 10 GDP-alpha-D-mannose + YAR071W_M8 → 10 GDP + YAR071W_M8_GNG_G1 | Golgi | - | - | -
YAR071W M8 GLNG Golgi N linked glycosylation II sec MPOLI complex | 90 GDP-alpha-D-mannose + YAR071W_M8_GNG_G1 → 90 GDP + YAR071W_M8_GNG_G2 | Golgi | - | - | -
YAR071W M8 GLNG Golgi N linked glycosylation III sec MPoLII complex | 300 GDP-alpha-D-mannose + YAR071W_M8_GNG_G2 → 300 GDP + YAR071W_M8_GNG_G3 | Golgi | - | - | -
YAR071W M8 GLNG Golgi N linked glycosylation II sec Mnn1p Mnn2p Mnn5p complex | 10 GDP-alpha-D-mannose + YAR071W_M8_GNG_G3 → 10 GDP + YAR071W_M8_GNG_G4 | Golgi | - | - | -
YAR071W_M8_GNG_G4 Mature | YAR071W_M8_GNG_G4 → YAR071W_M8_GNG_G4_mature | Golgi | - | - | -
YBL011W ERAD misfold sec Kar2p complex | 19 H2O + 19 ATP + YBL011W → 19 H+ + 19 phosphate + 19 ADP + YBL011W_misf | endoplasmic reticulum | - | - | -
YBL011W_ERAD2B | YBL011W_misf → YBL011W_misf_G1 | endoplasmic reticulum | - | - | -
YBL011W_ER no real function3 | YBL011W_misf_G1 → YBL011W_misf_G2 | endoplasmic reticulum | - | - | -
YBL011W_ER no real function4 | YBL011W_misf_G2 → YBL011W_misf_G3 | endoplasmic reticulum | - | - | -
YBL011W_GPImisfoldII | YBL011W_misf_G3 → YBL011W_misf_G4 | endoplasmic reticulum | - | - | -
YBL011W sec Cue1p Ubc6p Ubc7p Hrd1p Hrd3p Der1p complex | YBL011W_misf_G4 → YBL011W_misf_G5 | endoplasmic reticulum | - | - | -
YBL011W_ERADM2_sec_Cue1p_Ubc6p_Ubc7p_Doa10p_complex | YBL011W_misf_G4 → YBL011W_misf_G5 | endoplasmic reticulum | - | - | -
YBL011W_cycle_accumulation | YBL011W_misf → YBL011W_misf2 | endoplasmic reticulum | - | - | -
YBL011W cycle accumulation sec acc kar2p complex | 190 H2O + 190 ATP + YBL011W_misf2 → 190 H+ + 190 phosphate + 190 ADP + YBL011W_misfolding_acc | endoplasmic reticulum | - | - | -
YBL011W ERAD sec Dsk2p Rad23p Uba1p complex | YBL011W_misf_G6 → YBL011W_misfolding | cytoplasm | - | - | -
YBL011W_degradation_misfolding_c | YBL011W_misfolding → YBL011W_subunit | cytoplasm | - | - | -
r_YBL011W_subunit_degradation | 986 H2O + 986 ATP + YBL011W_subunit → 986 H+ + 986 phosphate + 63 L-glutamate + 20 L-methionine + 50 L-alanine + 21 L-glutamine + 986 ADP + 36 L-aspartate + 38 L-glycine + 38 L-arginine + 33 L-asparagine + 64 L-serine + 9 L-cysteine + 19 L-histidine + 55 L-isoleucine + 37 L-proline + 37 L-threonine + 4 L-tryptophan + 24 L-tyrosine + 65 L-leucine + 59 L-lysine + 38 L-phenylalanine + 50 L-valine | cytoplasm | - | - | -
YBL011W_COPII_TransM_ERGL1B_sec_Sec12p_Sar1p_Sec23p_Sec24p_Bet1p_Bos1p_complex Pre budding complex forming for soluble proteins | H2O + GTP + YBL011W → H+ + phosphate + GDP + YBL011W_COP_coated | endoplasmic reticulum | - | - | -
YBL011W Mature | YBL011W → YBL011W_mature | Golgi | - | - | -
YBL013W folding into m | YBL013W_peptide → YBL013W_folding | mitochondrion | - | - | -
YBL013W Misfolding | YBL013W_folding → YBL013W_misfolding | mitochondrion | - | - | -
YBL013W Misfolding | YBL013W_misfolding → YBL013W_subunit | mitochondrion | - | - | -
YBL020W ERAD misfold sec Kar2p complex | 14 H2O + 14 ATP + YBL020W → 14 H+ + 14 phosphate + 14 ADP + YBL020W_misf | endoplasmic reticulum | - | - | -
YBL020W_ERAD2B | YBL020W_misf → YBL020W_misf_G1 | endoplasmic reticulum | - | - | -
YBL020W_ER no real function3 | YBL020W_misf_G1 → YBL020W_misf_G2 | endoplasmic reticulum | - | - | -
YBL020W_ER no real function4 | YBL020W_misf_G2 → YBL020W_misf_G3 | endoplasmic reticulum | - | - | -
YBL020W_GPImisfoldII | YBL020W_misf_G3 → YBL020W_misf_G4 | endoplasmic reticulum | - | - | -
YBL020W sec Cue1p Ubc6p Ubc7p Hrd1p Hrd3p Der1p complex | YBL020W_misf_G4 → YBL020W_misf_G5 | endoplasmic reticulum | - | - | -
YBL020W_ERADM2_sec_Cue1p_Ubc6p_Ubc7p_Doa10p_complex | YBL020W_misf_G4 → YBL020W_misf_G5 | endoplasmic reticulum | - | - | -
YBL020W_cycle_accumulation | YBL020W_misf → YBL020W_misf2 | endoplasmic reticulum | - | - | -
YBL020W cycle accumulation sec acc kar2p complex | 140 H2O + 140 ATP + YBL020W_misf2 → 140 H+ + 140 phosphate + 140 ADP + YBL020W_misfolding_acc | endoplasmic reticulum | - | - | -
YBL020W ERAD sec Dsk2p Rad23p Uba1p complex | YBL020W_misf_G6 → YBL020W_misfolding | cytoplasm | - | - | -
YBL020W_degradation_misfolding_c | YBL020W_misfolding → YBL020W_subunit | cytoplasm | - | - | -
r_YBL020W_subunit_degradation | 718 H2O + 718 ATP + YBL020W_subunit → 718 H+ + 718 phosphate + 22 L-glutamate + 10 L-methionine + 27 L-alanine + 19 L-glutamine + 718 ADP + 17 L-aspartate + 26 L-glycine + 21 L-arginine + 29 L-asparagine + 44 L-serine + 7 L-cysteine + 7 L-histidine + 56 L-isoleucine + 12 L-proline + 29 L-threonine + 9 L-tryptophan + 23 L-tyrosine + 79 L-leucine + 31 L-lysine + 55 L-phenylalanine + 31 L-valine | cytoplasm | - | - | -
YBL020W_COPII_TransM_ERGL1B_sec_Sec12p_Sar1p_Sec23p_Sec24p_Bet1p_Bos1p_complex Pre budding complex forming for soluble proteins | H2O + GTP + YBL020W → H+ + phosphate + GDP + YBL020W_COP_coated | endoplasmic reticulum | - | - | -
YBL020W Mature | YBL020W → YBL020W_mature | Golgi | - | - | -
YBL030C folding into m | YBL030C_peptide → YBL030C_folding | mitochondrion | - | - | -
YBL030C Misfolding | YBL030C_folding → YBL030C_misfolding | mitochondrion | - | - | -
YBL030C Misfolding | YBL030C_misfolding → YBL030C_subunit | mitochondrion | - | - | -
YBL033C folding into n | YBL033C_peptide → YBL033C_folding | nucleus | - | - | -
YBL033C Misfolding | YBL033C_folding → YBL033C_misfolding | nucleus | - | - | -
YBL033C Misfolding | YBL033C_misfolding → YBL033C_subunit | nucleus | - | - | -
YBL039C folding into v | YBL039C_peptide → YBL039C_folding | vacuole | - | - | -
YBL039C Misfolding | YBL039C_folding → YBL039C_misfolding | vacuole | - | - | -
YBL039C Misfolding | YBL039C_misfolding → YBL039C_subunit | vacuole | - | - | -
YBL042C ERAD misfold sec Kar2p complex | 16 H2O + 16 ATP + YBL042C → 16 H+ + 16 phosphate + 16 ADP + YBL042C_misf | endoplasmic reticulum | - | - | -
YBL042C_ERAD2B | YBL042C_misf → YBL042C_misf_G1 | endoplasmic reticulum | - | - | -
YBL042C_ER no real function3 | YBL042C_misf_G1 → YBL042C_misf_G2 | endoplasmic reticulum | - | - | -
YBL042C_ER no real function4 | YBL042C_misf_G2 → YBL042C_misf_G3 | endoplasmic reticulum | - | - | -
YBL042C_GPImisfoldII | YBL042C_misf_G3 → YBL042C_misf_G4 | endoplasmic reticulum | - | - | -
YBL042C_Survaliancecplx formation of misfoled protein_Yos9p_Hrd3p_Hrd1p_Usa1p_Der1p | YBL042C_misf_G4 → YBL042C_misf_G5 | endoplasmic reticulum | - | - | -
YBL042C_cycle_accumulation | YBL042C_misf → YBL042C_misf2 | endoplasmic reticulum | - | - | -
YBL042C cycle accumulation sec acc kar2p complex | 160 H2O + 160 ATP + YBL042C_misf2 → 160 H+ + 160 phosphate + 160 ADP + YBL042C_misfolding_acc | endoplasmic reticulum | - | - | -
YBL042C ERAD sec Dsk2p Rad23p Uba1p complex | YBL042C_misf_G6 → YBL042C_misfolding | cytoplasm | - | - | -
YBL042C_degradation_misfolding_c | YBL042C_misfolding → YBL042C_subunit | cytoplasm | - | - | -
r_YBL042C_subunit_degradation | 830 H2O + 830 ATP + YBL042C_subunit → 830 H+ + 830 phosphate + 24 L-glutamate + 11 L-methionine + 49 L-alanine + 11 L-glutamine + 830 ADP + 30 L-aspartate + 41 L-glycine + 21 L-arginine + 35 L-asparagine + 52 L-serine + 11 L-cysteine + 5 L-histidine + 58 L-isoleucine + 22 L-proline + 40 L-threonine + 20 L-tryptophan + 36 L-tyrosine + 56 L-leucine + 34 L-lysine + 43 L-phenylalanine + 41 L-valine | cytoplasm | - | - | -
YBL042C_COPII_TransM_ERGL1B_sec_Sec12p_Sar1p_Sec23p_Sec24p_Bet1p_Bos1p_complex Pre budding complex forming for soluble proteins | H2O + GTP + YBL042C → H+ + phosphate + GDP + YBL042C_COP_coated | endoplasmic reticulum | - | - | -
YBL042C Mature | YBL042C → YBL042C_mature | Golgi | - | - | -
YBL045C folding into m | YBL045C_peptide → YBL045C_folding | mitochondrion | - | - | -
YBL045C Misfolding | YBL045C_folding → YBL045C_misfolding | mitochondrion | - | - | -
YBL045C Misfolding | YBL045C_misfolding → YBL045C_subunit | mitochondrion | - | - | -
YBL064C folding into m | YBL064C_peptide → YBL064C_folding | mitochondrion | - | - | -
YBL064C Misfolding | YBL064C_folding → YBL064C_misfolding | mitochondrion | - | - | -
YBL064C Misfolding | YBL064C_misfolding → YBL064C_subunit | mitochondrion | - | - | -
YBL080C folding into m | YBL080C_peptide → YBL080C_folding | mitochondrion | - | - | -
YBL080C Misfolding | YBL080C_folding → YBL080C_misfolding | mitochondrion | - | - | -
YBL080C Misfolding | YBL080C_misfolding → YBL080C_subunit | mitochondrion | - | - | -
YBL082C ERAD misfold sec Kar2p complex | 11 H2O + 11 ATP + YBL082C → 11 H+ + 11 phosphate + 11 ADP + YBL082C_misf | endoplasmic reticulum | - | - | -
YBL082C_ERAD2B | YBL082C_misf → YBL082C_misf_G1 | endoplasmic reticulum | - | - | -
YBL082C_ER no real function3 | YBL082C_misf_G1 → YBL082C_misf_G2 | endoplasmic reticulum | - | - | -
YBL082C_ER no real function4 | YBL082C_misf_G2 → YBL082C_misf_G3 | endoplasmic reticulum | - | - | -
YBL082C_GPImisfoldII | YBL082C_misf_G3 → YBL082C_misf_G4 | endoplasmic reticulum | - | - | -
YBL082C sec Cue1p Ubc6p Ubc7p Hrd1p Hrd3p Der1p complex | YBL082C_misf_G4 → YBL082C_misf_G5 | endoplasmic reticulum | - | - | -
YBL082C_ERADM2_sec_Cue1p_Ubc6p_Ubc7p_Doa10p_complex | YBL082C_misf_G4 → YBL082C_misf_G5 | endoplasmic reticulum | - | - | -
YBL082C_cycle_accumulation | YBL082C_misf → YBL082C_misf2 | endoplasmic reticulum | - | - | -
YBL082C cycle accumulation sec acc kar2p complex | 110 H2O + 110 ATP + YBL082C_misf2 → 110 H+ + 110 phosphate + 110 ADP + YBL082C_misfolding_acc | endoplasmic reticulum | - | - | -
YBL082C ERAD sec Dsk2p Rad23p Uba1p complex | YBL082C_misf_G6 → YBL082C_misfolding | cytoplasm | - | - | -
YBL082C_degradation_misfolding_c | YBL082C_misfolding → YBL082C_subunit | cytoplasm | - | - | -
r_YBL082C_subunit_degradation | 595 H2O + 595 ATP + YBL082C_subunit → 595 H+ + 595 phosphate + 13 L-glutamate + 22 L-methionine + 32 L-alanine + 19 L-glutamine + 595 ADP + 14 L-aspartate + 16 L-glycine + 18 L-arginine + 16 L-asparagine + 31 L-serine + 10 L-cysteine + 13 L-histidine + 28 L-isoleucine + 22 L-proline + 19 L-threonine + 13 L-tryptophan + 22 L-tyrosine + 74 L-leucine + 20 L-lysine + 25 L-phenylalanine + 32 L-valine | cytoplasm | - | - | -
YBL082C_COPII_TransM_ERGL1B_sec_Sec12p_Sar1p_Sec23p_Sec24p_Bet1p_Bos1p_complex Pre budding complex forming for soluble proteins | H2O + GTP + YBL082C → H+ + phosphate + GDP + YBL082C_COP_coated | endoplasmic reticulum | - | - | -
YBL082C Mature | YBL082C → YBL082C_mature | Golgi | - | - | -
YBL091C ERAD misfold sec Kar2p complex | 11 H2O + 11 ATP + YBL091C → 11 H+ + 11 phosphate + 11 ADP + YBL091C_misf | endoplasmic reticulum | - | - | -
YBL091C_ERAD2B | YBL091C_misf → YBL091C_misf_G1 | endoplasmic reticulum | - | - | -
YBL091C_ER no real function3 | YBL091C_misf_G1 → YBL091C_misf_G2 | endoplasmic reticulum | - | - | -
YBL091C_ER no real function4 | YBL091C_misf_G2 → YBL091C_misf_G3 | endoplasmic reticulum | - | - | -
YBL091C_GPImisfoldII | YBL091C_misf_G3 → YBL091C_misf_G4 | endoplasmic reticulum | - | - | -
YBL091C_Survaliancecplx formation of misfoled protein_Yos9p_Hrd3p_Hrd1p_Usa1p_Der1p | YBL091C_misf_G4 → YBL091C_misf_G5 | endoplasmic reticulum | - | - | -
YBL091C_cycle_accumulation | YBL091C_misf → YBL091C_misf2 | endoplasmic reticulum | - | - | -
YBL091C cycle accumulation sec acc kar2p complex | 110 H2O + 110 ATP + YBL091C_misf2 → 110 H+ + 110 phosphate + 110 ADP + YBL091C_misfolding_acc | endoplasmic reticulum | - | - | -
YBL091C ERAD sec Dsk2p Rad23p Uba1p complex | YBL091C_misf_G6 → YBL091C_misfolding | cytoplasm | - | - | -
YBL091C_degradation_misfolding_c | YBL091C_misfolding → YBL091C_subunit | cytoplasm | - | - | -
r_YBL091C_subunit_degradation | 547 H2O + 547 ATP + YBL091C_subunit → 547 H+ + 547 phosphate + 35 L-glutamate + 11 L-methionine + 29 L-alanine + 14 L-glutamine + 547 ADP + 33 L-aspartate + 31 L-glycine + 21 L-arginine + 22 L-asparagine + 19 L-serine + 4 L-cysteine + 14 L-histidine + 22 L-isoleucine + 17 L-proline + 24 L-threonine + 2 L-tryptophan + 18 L-tyrosine + 31 L-leucine + 37 L-lysine + 12 L-phenylalanine + 26 L-valine | cytoplasm | - | - | -
YBL091C_s_COPII_normal_ERGL1A_sec_Sec12p_Sar1p_Sec23p_Sec24p_Erv29p_Bet1p_Bos1p_complex Pre budding complex forming for soluble proteins | H2O + GTP + YBL091C → H+ + phosphate + GDP + YBL091C_COP_coated | endoplasmic reticulum | - | - | -
YBL091C Mature | YBL091C → YBL091C_mature | Golgi | - | - | -
YBL098W folding into m | YBL098W_peptide → YBL098W_folding | mitochondrion | - | - | -
YBL098W Misfolding | YBL098W_folding → YBL098W_misfolding | mitochondrion | - | - | -
YBL098W Misfolding | YBL098W_misfolding → YBL098W_subunit | mitochondrion | - | - | -
YBL099W folding into m | YBL099W_peptide → YBL099W_folding | mitochondrion | - | - | -
YBL099W Misfolding | YBL099W_folding → YBL099W_misfolding | mitochondrion | - | - | -
YBL099W Misfolding | YBL099W_misfolding → YBL099W_subunit | mitochondrion | - | - | -
YBR002C ERAD misfold sec Kar2p complex | 7 H2O + 7 ATP + YBR002C → 7 H+ + 7 phosphate + 7 ADP + YBR002C_misf | endoplasmic reticulum | - | - | -
YBR002C_ERAD2B | YBR002C_misf → YBR002C_misf_G1 | endoplasmic reticulum | - | - | -
YBR002C_ER no real function3 | YBR002C_misf_G1 → YBR002C_misf_G2 | endoplasmic reticulum | - | - | -
YBR002C_ER no real function4 | YBR002C_misf_G2 → YBR002C_misf_G3 | endoplasmic reticulum | - | - | -
YBR002C_GPImisfoldII | YBR002C_misf_G3 → YBR002C_misf_G4 | endoplasmic reticulum | - | - | -
YBR002C_Survaliancecplx formation of misfoled protein_Yos9p_Hrd3p_Hrd1p_Usa1p_Der1p | YBR002C_misf_G4 → YBR002C_misf_G5 | endoplasmic reticulum | - | - | -
YBR002C_cycle_accumulation | YBR002C_misf → YBR002C_misf2 | endoplasmic reticulum | - | - | -
YBR002C cycle accumulation sec acc kar2p complex | 70 H2O + 70 ATP + YBR002C_misf2 → 70 H+ + 70 phosphate + 70 ADP + YBR002C_misfolding_acc | endoplasmic reticulum | - | - | -
YBR002C ERAD sec Dsk2p Rad23p Uba1p complex | YBR002C_misf_G6 → YBR002C_misfolding | cytoplasm | - | - | -
YBR002C_degradation_misfolding_c | YBR002C_misfolding → YBR002C_subunit | cytoplasm | - | - | -
r_YBR002C_subunit_degradation | 371 H2O + 371 ATP + YBR002C_subunit → 371 H+ + 371 phosphate + 27 L-glutamate + 8 L-methionine + 16 L-alanine + 3 L-glutamine + 371 ADP + 15 L-aspartate + 18 L-glycine + 22 L-arginine + 10 L-asparagine + 21 L-serine + 5 L-cysteine + 7 L-histidine + 20 L-isoleucine + 8 L-proline + 16 L-threonine + 4 L-tryptophan + 6 L-tyrosine + 30 L-leucine + 21 L-lysine + 14 L-phenylalanine + 16 L-valine | cytoplasm | - | - | -
YBR002C_s_COPII_normal_ERGL1A_sec_Sec12p_Sar1p_Sec23p_Sec24p_Erv29p_Bet1p_Bos1p_complex Pre budding complex forming for soluble proteins | H2O + GTP + YBR002C → H+ + phosphate + GDP + YBR002C_COP_coated | endoplasmic reticulum | - | - | -
YBR002C Mature | YBR002C → YBR002C_mature | Golgi | - | - | -
YBR003W folding into m | YBR003W_peptide → YBR003W_folding | mitochondrion | - | - | -
YBR003W Misfolding | YBR003W_folding → YBR003W_misfolding | mitochondrion | - | - | -
YBR003W Misfolding | YBR003W_misfolding → YBR003W_subunit | mitochondrion | - | - | -
YBR004C_GPI_the luminal part of the protein is attached to a GPI anchor via a phosphoethanolaminethe luminal part of the protein is attached to a GPI anchor via a phosphoethanolamine_GPIR_complex | 6-O-2-O-((2-aminoethyl)phosphoryl)-alpha-D-mannosyl-(1-2)-{alpha-D-mannosyl-2-O-((2-aminoethyl)phosphoryl)-(1-2)-alpha-D-mannosyl-(1-6)-2-O-((2-aminoethyl)phosphoryl)-alpha-D-mannosyl-(1-4)-alpha-D-glucosaminyl}-O-acyl-1-phosphatidyl-1D-myo-inositol + YBR004C → H2O + YBR004C_GPI_G1 | endoplasmic reticulum | - | - | -
YBR004C_GPI_removal of the unsaturated acyl chain at the sn-2 position of diacylglycerol to form lyso-GPI_Per1p | H2O + YBR004C_GPI_G2 → oleate + YBR004C_GPI_G3 | endoplasmic reticulum | - | - | -
YBR004C_GPI_C26 saturated acyl chain is transferred to the sn-2 position_Gup1p | hexacosanoyl-CoA + YBR004C_GPI_G3 → H+ + coenzyme A + YBR004C_GPI_G4 | endoplasmic reticulum | - | - | -
YBR004C_degradation_misfolding_c | YBR004C_misfolding → YBR004C_subunit | cytoplasm | - | - | -
r_YBR004C_subunit_degradation | 535 H2O + 535 ATP + YBR004C_subunit → 535 H+ + 535 phosphate + 10 L-glutamate + 4 L-methionine + 22 L-alanine + 14 L-glutamine + 535 ADP + 9 L-aspartate + 12 L-glycine + 13 L-arginine + 20 L-asparagine + 43 L-serine + 8 L-cysteine + 5 L-histidine + 38 L-isoleucine + 19 L-proline + 19 L-threonine + 14 L-tryptophan + 25 L-tyrosine + 51 L-leucine + 25 L-lysine + 42 L-phenylalanine + 20 L-valine | cytoplasm | - | - | -
YBR004C GPI G6 M8 GLNG Golgi N linked glycosylation I sec Och1p complex | 2 GDP-alpha-D-mannose + YBR004C_GPI_G6_M8 → 2 GDP + YBR004C_GPI_G6_M8_GNG_G1 | Golgi | - | - | -
YBR004C GPI G6 M8 GLNG Golgi N linked glycosylation II sec MPOLI complex | 18 GDP-alpha-D-mannose + YBR004C_GPI_G6_M8_GNG_G1 → 18 GDP + YBR004C_GPI_G6_M8_GNG_G2 | Golgi | - | - | -
YBR004C GPI G6 M8 GLNG Golgi N linked glycosylation III sec MPoLII complex | 60 GDP-alpha-D-mannose + YBR004C_GPI_G6_M8_GNG_G2 → 60 GDP + YBR004C_GPI_G6_M8_GNG_G3 | Golgi | - | - | -
YBR004C GPI G6 M8 GLNG Golgi N linked glycosylation II sec Mnn1p Mnn2p Mnn5p complex | 2 GDP-alpha-D-mannose + YBR004C_GPI_G6_M8_GNG_G3 → 2 GDP + YBR004C_GPI_G6_M8_GNG_G4 | Golgi | - | - | -
YBR004C_GPI_G6_M8_GNG_G4 Mature | YBR004C_GPI_G6_M8_GNG_G4 → YBR004C_GPI_G6_M8_GNG_G4_mature | Golgi | - | - | -
YBR021W ERAD misfold sec Kar2p complex | 16 H2O + 16 ATP + YBR021W → 16 H+ + 16 phosphate + 16 ADP + YBR021W_misf | endoplasmic reticulum | - | - | -
YBR021W_ERAD2B | YBR021W_misf → YBR021W_misf_G1 | endoplasmic reticulum | - | - | -
YBR021W_ER no real function3 | YBR021W_misf_G1 → YBR021W_misf_G2 | endoplasmic reticulum | - | - | -
YBR021W_ER no real function4 | YBR021W_misf_G2 → YBR021W_misf_G3 | endoplasmic reticulum | - | - | -
YBR021W_GPImisfoldII | YBR021W_misf_G3 → YBR021W_misf_G4 | endoplasmic reticulum | - | - | -
YBR021W_Survaliancecplx formation of misfoled protein_Yos9p_Hrd3p_Hrd1p_Usa1p_Der1p | YBR021W_misf_G4 → YBR021W_misf_G5 | endoplasmic reticulum | - | - | -
YBR021W_cycle_accumulation | YBR021W_misf → YBR021W_misf2 | endoplasmic reticulum | - | - | -
YBR021W cycle accumulation sec acc kar2p complex | 160 H2O + 160 ATP + YBR021W_misf2 → 160 H+ + 160 phosphate + 160 ADP + YBR021W_misfolding_acc | endoplasmic reticulum | - | - | -
YBR021W ERAD sec Dsk2p Rad23p Uba1p complex | YBR021W_misf_G6 → YBR021W_misfolding | cytoplasm | - | - | -
YBR021W_degradation_misfolding_c | YBR021W_misfolding → YBR021W_subunit | cytoplasm | - | - | -
r_YBR021W_subunit_degradation | 822 H2O + 822 ATP + YBR021W_subunit → 822 H+ + 822 phosphate + 24 L-glutamate + 16 L-methionine + 51 L-alanine + 15 L-glutamine + 822 ADP + 22 L-aspartate + 37 L-glycine + 21 L-arginine + 29 L-asparagine + 64 L-serine + 16 L-cysteine + 11 L-histidine + 46 L-isoleucine + 26 L-proline + 25 L-threonine + 22 L-tryptophan + 33 L-tyrosine + 54 L-leucine + 29 L-lysine + 49 L-phenylalanine + 44 L-valine | cytoplasm | - | - | -
YBR021W_COPII_TransM_ERGL1B_sec_Sec12p_Sar1p_Sec23p_Sec24p_Bet1p_Bos1p_complex Pre budding complex forming for soluble proteins | H2O + GTP + YBR021W → H+ + phosphate + GDP + YBR021W_COP_coated | endoplasmic reticulum | - | - | -
YBR021W Mature | YBR021W → YBR021W_mature | Golgi | - | - | -
YBR023C ERAD misfold sec Kar2p complex | 29 H2O + 29 ATP + YBR023C → 29 H+ + 29 phosphate + 29 ADP + YBR023C_misf | endoplasmic reticulum | - | - | -
YBR023C_ERAD2B | YBR023C_misf → YBR023C_misf_G1 | endoplasmic reticulum | - | - | -
YBR023C_ER no real function3 | YBR023C_misf_G1 → YBR023C_misf_G2 | endoplasmic reticulum | - | - | -
YBR023C_ER no real function4 | YBR023C_misf_G2 → YBR023C_misf_G3 | endoplasmic reticulum | - | - | -
YBR023C_GPImisfoldII | YBR023C_misf_G3 → YBR023C_misf_G4 | endoplasmic reticulum | - | - | -
YBR023C_Survaliancecplx formation of misfoled protein_Yos9p_Hrd3p_Hrd1p_Usa1p_Der1p | YBR023C_misf_G4 → YBR023C_misf_G5 | endoplasmic reticulum | - | - | -
YBR023C_cycle_accumulation | YBR023C_misf → YBR023C_misf2 | endoplasmic reticulum | - | - | -
YBR023C cycle accumulation sec acc kar2p complex | 290 H2O + 290 ATP + YBR023C_misf2 → 290 H+ + 290 phosphate + 290 ADP + YBR023C_misfolding_acc | endoplasmic reticulum | - | - | -
YBR023C ERAD sec Dsk2p Rad23p Uba1p complex | YBR023C_misf_G6 → YBR023C_misfolding | cytoplasm | - | - | -
YBR023C_degradation_misfolding_c | YBR023C_misfolding → YBR023C_subunit | cytoplasm | - | - | -
r_YBR023C_subunit_degradation | 1514 H2O + 1514 ATP + YBR023C_subunit → 1514 H+ + 1514 phosphate + 54 L-glutamate + 31 L-methionine + 59 L-alanine + 35 L-glutamine + 1514 ADP + 84 L-aspartate + 62 L-glycine + 46 L-arginine + 59 L-asparagine + 105 L-serine + 22 L-cysteine + 23 L-histidine + 73 L-isoleucine + 55 L-proline + 73 L-threonine + 23 L-tryptophan + 41 L-tyrosine + 102 L-leucine + 83 L-lysine + 56 L-phenylalanine + 80 L-valine | cytoplasm | - | - | -
YBR023C_COPII_TransM_ERGL1B_sec_Sec12p_Sar1p_Sec23p_Sec24p_Bet1p_Bos1p_complex Pre budding complex forming for soluble proteins | H2O + GTP + YBR023C → H+ + phosphate + GDP + YBR023C_COP_coated | endoplasmic reticulum | - | - | -
YBR023C Mature | YBR023C → YBR023C_mature | Golgi | - | - | -
YBR026C folding into m | YBR026C_peptide → YBR026C_folding | mitochondrion | - | - | -
YBR026C Misfolding | YBR026C_folding → YBR026C_misfolding | mitochondrion | - | - | -
YBR026C Misfolding | YBR026C_misfolding → YBR026C_subunit | mitochondrion | - | - | -
YBR029C ERAD misfold sec Kar2p complex | 11 H2O + 11 ATP + YBR029C → 11 H+ + 11 phosphate + 11 ADP + YBR029C_misf | endoplasmic reticulum | - | - | -
YBR029C_ERAD2B | YBR029C_misf → YBR029C_misf_G1 | endoplasmic reticulum | - | - | -
YBR029C_ER no real function3 | YBR029C_misf_G1 → YBR029C_misf_G2 | endoplasmic reticulum | - | - | -
YBR029C_ER no real function4 | YBR029C_misf_G2 → YBR029C_misf_G3 | endoplasmic reticulum | - | - | -
YBR029C_GPImisfoldII | YBR029C_misf_G3 → YBR029C_misf_G4 | endoplasmic reticulum | - | - | -
YBR029C sec Cue1p Ubc6p Ubc7p Hrd1p Hrd3p Der1p complex | YBR029C_misf_G4 → YBR029C_misf_G5 | endoplasmic reticulum | - | - | -
YBR029C_ERADM2_sec_Cue1p_Ubc6p_Ubc7p_Doa10p_complex | YBR029C_misf_G4 → YBR029C_misf_G5 | endoplasmic reticulum | - | - | -
YBR029C_cycle_accumulation | YBR029C_misf → YBR029C_misf2 | endoplasmic reticulum | - | - | -
YBR029C cycle accumulation sec acc kar2p complex | 110 H2O + 110 ATP + YBR029C_misf2 → 110 H+ + 110 phosphate + 110 ADP + YBR029C_misfolding_acc | endoplasmic reticulum | - | - | -
YBR029C ERAD sec Dsk2p Rad23p Uba1p complex | YBR029C_misf_G6 → YBR029C_misfolding | cytoplasm | - | - | -
YBR029C_degradation_misfolding_c | YBR029C_misfolding → YBR029C_subunit | cytoplasm | - | - | -
r_YBR029C_subunit_degradation | 594 H2O + 594 ATP + YBR029C_subunit → 594 H+ + 594 phosphate + 19 L-glutamate + 8 L-methionine + 24 L-alanine + 9 L-glutamine + 594 ADP + 15 L-aspartate + 24 L-glycine + 10 L-arginine + 20 L-asparagine + 30 L-serine + 12 L-cysteine + 12 L-histidine + 40 L-isoleucine + 16 L-proline + 38 L-threonine + 5 L-tryptophan + 15 L-tyrosine + 54 L-leucine + 33 L-lysine + 45 L-phenylalanine + 29 L-valine | cytoplasm | - | - | -
YBR029C_COPII_TransM_ERGL1B_sec_Sec12p_Sar1p_Sec23p_Sec24p_Bet1p_Bos1p_complex Pre budding complex forming for soluble proteins | H2O + GTP + YBR029C → H+ + phosphate + GDP + YBR029C_COP_coated | endoplasmic reticulum | - | - | -
YBR029C Mature | YBR029C → YBR029C_mature | Golgi | - | - | -
YBR029C_mature_GLER3_final demand | YBR029C_mature → YBR029C_folding | endoplasmic reticulum | - | - | -
YBR034C folding into n | YBR034C_peptide → YBR034C_folding | nucleus | - | - | -
YBR034C Misfolding | YBR034C_folding → YBR034C_misfolding | nucleus | - | - | -
YBR034C Misfolding | YBR034C_misfolding → YBR034C_subunit | nucleus | - | - | -
YBR035C folding into m | YBR035C_peptide → YBR035C_folding | mitochondrion | - | - | -
YBR035C Misfolding | YBR035C_folding → YBR035C_misfolding | mitochondrion | - | - | -
YBR035C Misfolding | YBR035C_misfolding → YBR035C_subunit | mitochondrion | - | - | -
YBR036C_degradation_misfolding_c | YBR036C_misfolding → YBR036C_subunit | cytoplasm | - | - | -
r_YBR036C_subunit_degradation | 510 H2O + 510 ATP + YBR036C_subunit → 510 H+ + 510 phosphate + 15 L-glutamate + 15 L-methionine + 24 L-alanine + 10 L-glutamine + 510 ADP + 14 L-aspartate + 23 L-glycine + 11 L-arginine + 25 L-asparagine + 38 L-serine + 7 L-cysteine + 4 L-histidine + 34 L-isoleucine + 17 L-proline + 24 L-threonine + 7 L-tryptophan + 11 L-tyrosine + 47 L-leucine + 18 L-lysine + 22 L-phenylalanine + 28 L-valine | cytoplasm | - | - | -
YBR036C M8 GLNG Golgi N linked glycosylation I sec Och1p complex | 2 GDP-alpha-D-mannose + YBR036C_M8 → 2 GDP + YBR036C_M8_GNG_G1 | Golgi | - | - | -
YBR036C M8 GLNG Golgi N linked glycosylation II sec MPOLI complex | 18 GDP-alpha-D-mannose + YBR036C_M8_GNG_G1 → 18 GDP + YBR036C_M8_GNG_G2 | Golgi | - | - | -
YBR036C M8 GLNG Golgi N linked glycosylation III sec MPoLII complex | 60 GDP-alpha-D-mannose + YBR036C_M8_GNG_G2 → 60 GDP + YBR036C_M8_GNG_G3 | Golgi | - | - | -
YBR036C M8 GLNG Golgi N linked glycosylation II sec Mnn1p Mnn2p Mnn5p complex | 2 GDP-alpha-D-mannose + YBR036C_M8_GNG_G3 → 2 GDP + YBR036C_M8_GNG_G4 | Golgi | - | - | -
YBR036C_M8_GNG_G4 Mature | YBR036C_M8_GNG_G4 → YBR036C_M8_GNG_G4_mature | Golgi | - | - | -
YBR038W_degradation_misfolding_c | YBR038W_misfolding → YBR038W_subunit | cytoplasm | - | - | -
r_YBR038W_subunit_degradation | 1251 H2O + 1251 ATP + YBR038W_subunit → 1251 H+ + 1251 phosphate + 50 L-glutamate + 25 L-methionine + 66 L-alanine + 36 L-glutamine + 1251 ADP + 48 L-aspartate + 45 L-glycine + 49 L-arginine + 50 L-asparagine + 89 L-serine + 12 L-cysteine + 21 L-histidine + 53 L-isoleucine + 43 L-proline + 50 L-threonine + 17 L-tryptophan + 43 L-tyrosine + 89 L-leucine + 61 L-lysine + 57 L-phenylalanine + 60 L-valine | cytoplasm | - | - | -
YBR038W M8 GLNG Golgi N linked glycosylation I sec Och1p complex | 3 GDP-alpha-D-mannose + YBR038W_M8 → 3 GDP + YBR038W_M8_GNG_G1 | Golgi | - | - | -
YBR038W M8 GLNG Golgi N linked glycosylation II sec MPOLI complex | 27 GDP-alpha-D-mannose + YBR038W_M8_GNG_G1 → 27 GDP + YBR038W_M8_GNG_G2 | Golgi | - | - | -
YBR038W M8 GLNG Golgi N linked glycosylation III sec MPoLII complex | 90 GDP-alpha-D-mannose + YBR038W_M8_GNG_G2 → 90 GDP + YBR038W_M8_GNG_G3 | Golgi | - | - | -
YBR038W M8 GLNG Golgi N linked glycosylation II sec Mnn1p Mnn2p Mnn5p complex | 3 GDP-alpha-D-mannose + YBR038W_M8_GNG_G3 → 3 GDP + YBR038W_M8_GNG_G4 | Golgi | - | - | -
YBR038W_M8_GNG_G4 Mature | YBR038W_M8_GNG_G4 → YBR038W_M8_GNG_G4_mature | Golgi | - | - | -
YBR039W folding into m | YBR039W_peptide → YBR039W_folding | mitochondrion | - | - | -
YBR039W Misfolding | YBR039W_folding → YBR039W_misfolding | mitochondrion | - | - | -
YBR039W Misfolding | YBR039W_misfolding → YBR039W_subunit | mitochondrion | - | - | -
YBR041W_degradation_misfolding_c | YBR041W_misfolding → YBR041W_subunit | cytoplasm | - | - | -
r_YBR041W_subunit_degradation | 842 H2O + 842 ATP + YBR041W_subunit → 842 H+ + 842 phosphate + 35 L-glutamate + 14 L-methionine + 37 L-alanine + 26 L-glutamine + 842 ADP + 36 L-aspartate + 38 L-glycine + 28 L-arginine + 30 L-asparagine + 36 L-serine + 9 L-cysteine + 15 L-histidine + 42 L-isoleucine + 26 L-proline + 41 L-threonine + 13 L-tryptophan + 34 L-tyrosine + 64 L-leucine + 47 L-lysine + 39 L-phenylalanine + 39 L-valine | cytoplasm | - | - | -
YBR041W M8 GLNG Golgi N linked glycosylation I sec Och1p complex | 4 GDP-alpha-D-mannose + YBR041W_M8 → 4 GDP + YBR041W_M8_GNG_G1 | Golgi | - | - | -
YBR041W M8 GLNG Golgi N linked glycosylation II sec MPOLI complex | 36 GDP-alpha-D-mannose + YBR041W_M8_GNG_G1 → 36 GDP + YBR041W_M8_GNG_G2 | Golgi | - | - | -
YBR041W M8 GLNG Golgi N linked glycosylation III sec MPoLII complex | 120 GDP-alpha-D-mannose + YBR041W_M8_GNG_G2 → 120 GDP + YBR041W_M8_GNG_G3 | Golgi | - | - | -
YBR041W M8 GLNG Golgi N linked glycosylation II sec Mnn1p Mnn2p Mnn5p complex | 4 GDP-alpha-D-mannose + YBR041W_M8_GNG_G3 → 4 GDP + YBR041W_M8_GNG_G4 | Golgi | - | - | -
YBR041W_M8_GNG_G4 Mature | YBR041W_M8_GNG_G4 → YBR041W_M8_GNG_G4_mature | Golgi | - | - | -
YBR042C folding into lp | YBR042C_peptide → YBR042C_folding | lipid particle | - | - | -
YBR042C Misfolding | YBR042C_folding → YBR042C_misfolding | lipid particle | - | - | -
YBR042C Misfolding | YBR042C_misfolding → YBR042C_subunit | lipid particle | - | - | -
YBR046C folding into n | YBR046C_peptide → YBR046C_folding | nucleus | - | - | -
YBR046C Misfolding | YBR046C_folding → YBR046C_misfolding | nucleus | - | - | -
YBR046C Misfolding | YBR046C_misfolding → YBR046C_subunit | nucleus | - | - | -
YBR058C A ERAD misfold sec Kar2p complex | 2 H2O + 2 ATP + YBR058C_A → 2 H+ + 2 phosphate + 2 ADP + YBR058C_A_misf | endoplasmic reticulum | - | - | -
YBR058C_A_ERAD2B | YBR058C_A_misf → YBR058C_A_misf_G1 | endoplasmic reticulum | - | - | -
YBR058C_A_ER no real function3 | YBR058C_A_misf_G1 → YBR058C_A_misf_G2 | endoplasmic reticulum | - | - | -
YBR058C_A_ER no real function4 | YBR058C_A_misf_G2 → YBR058C_A_misf_G3 | endoplasmic reticulum | - | - | -
YBR058C A GPImisfoldII | YBR058C_A_misf_G3 → YBR058C_A_misf_G4 | endoplasmic reticulum | - | - | -
YBR058C A sec Cue1p Ubc6p Ubc7p Hrd1p Hrd3p Der1p complex | YBR058C_A_misf_G4 → YBR058C_A_misf_G5 | endoplasmic reticulum | - | - | -
YBR058C_A_ERADM2_sec_Cue1p_Ubc6p_Ubc7p_Doa10p_complex | YBR058C_A_misf_G4 → YBR058C_A_misf_G5 | endoplasmic reticulum | - | - | -
YBR058C_A_cycle_accumulation | YBR058C_A_misf → YBR058C_A_misf2 | endoplasmic reticulum | - | - | -
YBR058C A cycle accumulation sec acc kar2p complex | 20 H2O + 20 ATP + YBR058C_A_misf2 → 20 H+ + 20 phosphate + 20 ADP + YBR058C_A_misfolding_acc | endoplasmic reticulum | - | - | -
YBR058C A ERAD sec Dsk2p Rad23p Uba1p complex | YBR058C_A_misf_G6 → YBR058C_A_misfolding | cytoplasm | - | - | -
YBR058C_A_degradation_misfolding_c | YBR058C_A_misfolding → YBR058C_A_subunit | cytoplasm | - | - | -
r_YBR058C_A_subunit_degradation | 104 H2O + 104 ATP + YBR058C_A_subunit → 104 H+ + 104 phosphate + 5 L-glutamate + 4 L-methionine + 2 L-alanine + L-glutamine + 104 ADP + L-aspartate + 3 L-glycine + 2 L-arginine + 2 L-asparagine + 7 L-serine + L-cysteine + 3 L-histidine + 6 L-isoleucine + 2 L-proline + 6 L-threonine + L-tryptophan + 6 L-tyrosine + 9 L-leucine + 6 L-lysine + 10 L-phenylalanine + 4 L-valine | cytoplasm | - | - | -
YBR058C_A_COPII_TransM_ERGL1B_sec_Sec12p_Sar1p_Sec23p_Sec24p_Bet1p_Bos1p_complex Pre budding complex forming for soluble proteins | H2O + GTP + YBR058C_A → H+ + phosphate + GDP + YBR058C_A_COP_coated | endoplasmic reticulum | - | - | -
YBR058C_A Mature | YBR058C_A → YBR058C_A_mature | Golgi | - | - | -
YBR068C ERAD misfold sec Kar2p complex | 15 H2O + 15 ATP + YBR068C → 15 H+ + 15 phosphate + 15 ADP + YBR068C_misf | endoplasmic reticulum | - | - | -
YBR068C_ERAD2B | YBR068C_misf → YBR068C_misf_G1 | endoplasmic reticulum | - | - | -
YBR068C_ER no real function3 | YBR068C_misf_G1 → YBR068C_misf_G2 | endoplasmic reticulum | - | - | -
YBR068C_ER no real function4 | YBR068C_misf_G2 → YBR068C_misf_G3 | endoplasmic reticulum | - | - | -
YBR068C_GPImisfoldII | YBR068C_misf_G3 → YBR068C_misf_G4 | endoplasmic reticulum | - | - | -
YBR068C_Survaliancecplx formation of misfoled protein_Yos9p_Hrd3p_Hrd1p_Usa1p_Der1p | YBR068C_misf_G4 → YBR068C_misf_G5 | endoplasmic reticulum | - | - | -
YBR068C_cycle_accumulation | YBR068C_misf → YBR068C_misf2 | endoplasmic reticulum | - | - | -
YBR068C cycle accumulation sec acc kar2p complex | 150 H2O + 150 ATP + YBR068C_misf2 → 150 H+ + 150 phosphate + 150 ADP + YBR068C_misfolding_acc | endoplasmic reticulum | - | - | -
YBR068C ERAD sec Dsk2p Rad23p Uba1p complex | YBR068C_misf_G6 → YBR068C_misfolding | cytoplasm | - | - | -
YBR068C_degradation_misfolding_c | YBR068C_misfolding → YBR068C_subunit | cytoplasm | - | - | -